guadinomine B biosynthesis in an organism or community that the file does not name
Subsystem of output_pathwaytools_sf301 (PaulineGHG/aucomana), a genome-scale metabolic model of an organism or community that the file does not name. It holds 4 reactions and 3 genes.

1. ATP-dependent serine activating enzyme (RXN-16906)
   a holo-[L-seryl-carrier protein] + L-serine + ATP → an L-seryl-[L-seryl-carrier protein] + AMP + diphosphate  (cytosol)
   Genes: SF0498

2. carbamoyl-phosphate synthase large subunit (RXN-16909)
   hydrogencarbonate + ATP → carboxyphosphate + ADP  (cytosol)
   Genes: SF0030

3. carbamoyl-phosphate synthase large subunit (RXN-16910)
   carboxyphosphate + ammonium → carbamate + phosphate + 2 H+  (cytosol)
   Genes: SF0030

4. putative carbamate kinase (RXN-14196)
   carbamate + ATP ⇌ carbamoyl phosphate + ADP  (cytosol)
   Genes: (SF0030) or (SF0452)

Genes: SF0030, SF0452, SF0498